One subsystem of Model Exported from COBRA Toolbox (hongzhonglu/yeast_GEM_multi_omics_analysis), a genome-scale metabolic model of Saccharomyces cerevisiae S288C: 8 reactions and 5 genes.

reaction | equation | compartment | EC | gene rule | PMID
4-amino-5-hydroxymethyl-2-methylpyrimidine synthetase | 5'-phosphoribosyl-5-aminoimidazole → 4-amino-5-hydroxymethyl-2-methylpyrimidine + glycolaldehyde + H+ + phosphate | cytoplasm | - | THI5 [YFL058W] | -
hydroxymethylpyrimidine kinase (ATP) | 4-amino-5-hydroxymethyl-2-methylpyrimidine + ATP → 4-amino-2-methyl-5-phosphomethylpyrimidine + ADP + H+ | cytoplasm | - | THI20 [YOL055C] or THI21 [YPL258C] or THI22 [YPR121W] | -
phosphomethylpyrimidine kinase | 4-amino-2-methyl-5-phosphomethylpyrimidine + ATP → 4-amino-2-methyl-5-diphosphomethylpyrimidine + ADP | cytoplasm | - | THI20 [YOL055C] or THI21 [YPL258C] or THI22 [YPR121W] | -
thiamine-phosphate diphosphorylase | 4-amino-2-methyl-5-diphosphomethylpyrimidine + 4-methyl-5-(2-phosphonooxyethyl)thiazole + H+ → diphosphate + TMP | cytoplasm | - | THI6 [YPL214C] | -
thiamine-phosphate kinase | ATP + TMP → ADP + TDP | cytoplasm | - | - | -
thiaminase | H2O + thiamine → 4-amino-5-hydroxymethyl-2-methylpyrimidine + 5-(2-hydroxyethyl)-4-methylthiazole + H+ | cytoplasm | - | - | -
thiazole phosphate synthesis (ribose 5-phosphate) | H+ + L-cysteine + L-glycine + O-acetyl-L-homoserine + ribose-5-phosphate → 4-methyl-5-(2-phosphonooxyethyl)thiazole + acetate + ammonium + CO2 + gamma-aminobutyrate + 3 H2O + pyruvate | cytoplasm | - | - | -
thiazole phosphate synthesis (xylulose 5-phosphate) | D-xylulose 5-phosphate + H+ + L-cysteine + L-glycine + O-acetyl-L-homoserine → 4-methyl-5-(2-phosphonooxyethyl)thiazole + acetate + ammonium + CO2 + gamma-aminobutyrate + 3 H2O + pyruvate | cytoplasm | - | - | -

Subsystem: Thiamine metabolism